MetaCyc:nitrogen remobilization from senescing leaves in an organism or community that the file does not name
Subsystem of Model Exported from COBRA Toolbox (emilpaulitz/PCM), a genome-scale metabolic model of an organism or community that the file does not name. It holds 3 reactions and 4 genes.

- alpha-Ketoglutarate, 2-Oxoglutarate + Glutamine + 2 H+, proton + 2 Reduced ferredoxin -> 2 Glutamate + 2 Oxidized ferredoxin in the chloroplast. L-glutamate:ferredoxin oxidoreductase (transaminating) (EC 1.4.7.1), encoded by ATAre_1_2G39450 or ATAre_1_5G13010 or ATAre_1_5G51380.
- H2O, water + [FA0705] CoA 2:0 [Acetyl coenzyme A] + Oxaloacetate -> CoA + H+, proton + Citrate in the chloroplast. acetyl-CoA:oxaloacetate C-acetyltransferase (thioester-hydrolysing) (EC 2.3.3.1, 2.3.3.3, 2.3.3.5, 2.3.3.16), no gene assigned.
- Citrate <-> H2O, water + cis-Aconitate in the chloroplast. citrate hydro-lyase (cis-aconitate-forming) (EC 4.2.1.3), encoded by ATAre_1_2G13480.

Genes: ATAre_1_2G39450, ATAre_1_5G13010, ATAre_1_5G51380, ATAre_1_2G13480